Nitrogen metabolism in Campylobacter gracilis ATCC 33236
Subsystem of EMBL GEMs Campylobacter gracilis ATCC 33236, a genome-scale metabolic model of Campylobacter gracilis ATCC 33236. It holds 7 reactions and 7 genes.
The model file names no subsystems; reactions are grouped by the subsystem or pathway that their identifiers have in BiGG, VMH, KEGG or MetaCyc, so a group may be only a fragment of its pathway.

- Agmatine + H2O => H+ + Ammonium + N-Carbamoylputrescine in the cytosol. Agmatine deaminase (EC 3.5.3.12), encoded by WP_005869287.1.
- 2 H+ + 2 H2O + N-Carbamoylputrescine => Bicarbonate + Ammonium + Putrescine in the cytosol. N-carbamoylputrescine amidohydrolase, encoded by WP_005869286.1.
- H+ + Nitrous oxide + NADH => H2O + NAD+ + Nitrogen in the cytosol. Nitrous oxide reductase (nadh) (EC 1.7.99.6), encoded by WP_005870964.1.
- Ubiquinol-8 [cytosol] + Nitrate [periplasm] => Ubiquinone-8 [cytosol] + H2O [periplasm] + Nitrite [periplasm]. Nitrate reductase (Ubiquinol-8), encoded by WP_005869227.1 and WP_005869234.1 and WP_005870909.1.
- Menaquinol 8 [cytosol] + Nitrate [periplasm] => Menaquinone 8 [cytosol] + H2O [periplasm] + Nitrite [periplasm]. Nitrate reductase (Menaquinol-8) (periplasm) (EC 1.7.99.4), encoded by WP_005869227.1 and WP_005869234.1 and WP_005870909.1.
- NADPH + 2 Nitric oxide + 2 O2 => H+ + NADP+ + 2 Nitrate in the cytosol. Nitric oxide dioxygenase (EC 1.14.12.17), no gene assigned.
- Menaquinol 8 [cytosol] + 2 Nitric oxide [periplasm] => Menaquinone 8 [cytosol] + H2O [periplasm] + Nitrous oxide [periplasm]. Nitric Oxide reductase (cytochrome b) periplasmic, encoded by WP_005871725.1.